Gut microbiome atlas model msp_1325: Streptomycin biosynthesis
Organism: Megasphaera micronuciformis (metagenomic species pangenome msp_1325)
4 reactions.
The model file names no subsystems; reactions are grouped by the subsystem or pathway that their identifiers have in BiGG, VMH, KEGG or MetaCyc, so a group may be only a fragment of its pathway.

1. ATP:D-glucose 6-phosphotransferase, EC 2.7.1.1, 2.7.1.2
   ATP + D-Glucose => ADP + D-glucose-6-phosphate  (cytosol)

2. 1D-myo-Inositol 3-phosphate phosphahydrolase, EC 3.1.3.25
   H2O + Inositol 3-phosphate => Phosphate + H+ + L-Inositol  (cytosol)

3. dTDPglucose 4,6-hydro-lyase, EC 4.2.1.46
   dTDPglucose => H2O + dTDP-4-oxo-6-deoxy-D-glucose  (cytosol)

4. dTDP-4-dehydro-6-deoxy-D-glucose 3,5-epimerase, EC 5.1.3.13
   dTDP-4-oxo-6-deoxy-D-glucose <=> dTDP-4-oxo-L-rhamnose  (cytosol)